beta-Alanine Metabolism (SMP0428965)

Organism: Fusobacterium gonidiaformans 3-1-5R
Category: Metabolite Pathway / Metabolic
Propagated by homology from SMP0000915

Summary:
Beta-Alanine metabolism starts as a product of aspartate metabolism. Aspartate is decarboxylated by aspartate 1-decarboxylase, releasing carbon dioxide and beta-alanine. Beta-Alanine is then metabolized through a pantothenate synthease resulting in pantothenic acid. Pantothenic acid then undergoes phosphorylation through an ATP-driven pantothenate kinase, resulting in D-4-phosphopantothenate. Pantothenate, vitamin B5, is a precursor for synthesis of 4'-phosphopantetheine moiety of coenzyme A and acyl carrier protein. Plants and microorganisms can synthesize pantothenate de novo, but animals must obtain it from diet. Enzymes of beta-alanine metabolism are targets for anti-microbial drugs.